Plant polysaccharide degradation in Lachnoanaerobaculum saburreum DSM 3986
Subsystem of AGORA2 Lachnoanaerobaculum saburreum DSM 3986, a genome-scale metabolic model of Lachnoanaerobaculum saburreum DSM 3986, version 2.01. It holds 7 reactions and 5 genes.
Reactions are grouped by the subsystem they have in other AGORA2 strains.

- 14 H2O + laminarin (n=30 repeat units, beta -1,3 glc) => 15 Laminaribiose in the extracellular. Laminarinase (extracellular) (EC 3.2.1.6), no gene assigned.
- H2O + Laminaribiose => 2 D-glucose in the extracellular. laminaribiase (extracellular) (EC 3.2.1.6), no gene assigned.
- H2O + Stachyose <=> D-Galactose + Raffinose in the cytoplasm. a-galactosidase (stachyose) (EC 3.2.1.22), encoded by HMPREF0381_RS10635. MetaNetX MNXR35877.
- H2O + Raffinose => D-Galactose + Sucrose in the cytoplasm. Raffinose galactohydrolase (EC 3.2.1.22), encoded by HMPREF0381_RS10635. MetaNetX MNXR32322.
- H2O + Sucrose => D-Fructose + D-glucose in the cytoplasm. sucrose hydrolyzing enzyme (EC 3.2.1.26), encoded by HMPREF0381_RS13865. MetaNetX MNXR93687.
- H2O + Raffinose => D-Fructose + Melibiose in the cytoplasm. raffinose hydrolyzing enzyme (EC 3.2.1.26), encoded by HMPREF0381_RS00645 or HMPREF0381_RS13355 or HMPREF0381_RS12880. MetaNetX MNXR84097.
- H2O + Melibiose => D-Galactose + D-glucose in the cytoplasm. a-galactosidase (melibiose) (EC 3.2.1.22), encoded by HMPREF0381_RS10635. MetaNetX MNXR93706.

Genes: HMPREF0381_RS10635, HMPREF0381_RS00645, HMPREF0381_RS13355, HMPREF0381_RS12880, HMPREF0381_RS13865